Fatty Acid Degradation in Rubrobacter xylanophilus DSM 9941
Subsystem of EMBL GEMs Rubrobacter xylanophilus DSM 9941, a genome-scale metabolic model of Rubrobacter xylanophilus DSM 9941. It holds 3 reactions and 3 genes.
The model file names no subsystems; reactions are grouped by the subsystem or pathway that their identifiers have in BiGG, VMH, KEGG or MetaCyc, so a group may be only a fragment of its pathway.

reaction | equation | compartment | EC | gene rule | PMID
Acyl-CoA dehydrogenase (butanoyl-CoA) | Crotonoyl-CoA + H+ + NADH → Butanoyl-CoA + NAD+ | cytosol | 1.3.99.2 | WP_011564684.1 or WP_011565422.1 | -
Acyl-CoA dehydrogenase (hexanoyl-CoA) | H+ + Trans-Hex-2-enoyl-CoA + NADH → Hexanoyl-CoA (n-C6:0CoA) + NAD+ | cytosol | 1.3.1.44 | WP_011565422.1 | -
Fatty acid  CoA ligase  tetradecanoate | ATP + CoA + Tetradecanoate (n-C14:0) → AMP + Diphosphate + Tetradecanoyl-CoA (n-C14:0CoA) | cytosol | - | WP_011564715.1 | -

Genes: WP_011564684.1, WP_011565422.1, WP_011564715.1